One subsystem of YL27 (AGStecher/OMM12-Resource), a genome-scale metabolic model of an organism or community that the file does not name: 4 reactions and 2 genes.

reaction | equation | compartment | EC | gene rule | PMID
mannitol:NAD+ 1-oxidoreductase | NAD + D-Mannitol <-> H+ + NADH + D-Mannose | cytosol | 1.1.1.255 | QQR09857_1 | -
ATP:D-mannose 6-phosphotransferase | ATP + D-Mannose -> H+ + ADP + D-mannose-6-phosphate | cytosol | 2.7.1.7 | QQR10350_1 | -
mannitol:NAD+ 1-oxidoreductase | NAD + D-Mannitol <-> H+ + NADH + ALPHA-D-MANNOSE | cytosol | 1.1.1.255 | QQR09857_1 | -
mannitol:NAD+ 1-oxidoreductase | NAD + D-Mannitol <-> H+ + NADH + beta-D-Mannose | cytosol | 1.1.1.255 | QQR09857_1 | -

Subsystem: mannitol degradation II